One subsystem of Path2Models BMID000000142171, a genome-scale metabolic model of Leuconostoc gelidum (strain JB7): 3 reactions and 1 gene.
The model assigns no subsystems; reactions are grouped by the KEGG pathway of their KEGG reaction, so a group may be only a fragment of its pathway. Arrows are two-way because the pipeline did not curate directions.

1. L-Valine:2-oxoglutarate aminotransferase, EC 2.6.1.42, 2.6.1.6
   3-methyl-2-oxobutanoate + L-glutamate <-> L-valine zwitterion + 2-oxoglutarate  (intracellular)
   Genes: C269_RS04200
   KEGG R01214

2. L-Isoleucine:2-oxoglutarate aminotransferase, EC 2.6.1.42, 2.6.1.67
   2-oxoglutarate + L-isoleucine zwitterion <-> (S)-3-methyl-2-oxovalerate + L-glutamate  (intracellular)
   Genes: C269_RS04200
   KEGG R02199

3. L-Leucine:2-oxoglutarate aminotransferase, EC 2.6.1.42, 2.6.1.6, 2.6.1.67
   4-methyl-2-oxopentanoate + L-glutamate <-> L-leucine zwitterion + 2-oxoglutarate  (intracellular)
   Genes: C269_RS04200
   KEGG R01090

Subsystem: Glucosinolate biosynthesis